SRR9206346.asm1 (Gibbons-Lab/2021_microbiome_course_data): Glycerophospholipid metabolism
Organism: an organism or community that the file does not name
94 reactions and 12 genes.
The model file names no subsystems; reactions are grouped by the subsystem or pathway that their identifiers have in BiGG, VMH, KEGG or MetaCyc, so a group may be only a fragment of its pathway.

1. 2 acyl acyl carrier protein glycerophospho glycerol acyltransferase  n C160
   2-Acyl-sn-glycero-3-phosphoglycerol (n-C16:1) + Cis-hexadec-9-enoyl-[acyl-carrier protein] (n-C16:1) => Acyl carrier protein + Phosphatidylglycerol (dihexadec-9-enoyl, n-C16:1)  (cytosol)
   Genes: k141_14_33

2. 2 acyl acyl carrier protein glycerophospho glycerol acyltransferase  n C160
   2-Acyl-sn-glycero-3-phosphoethanolamine (n-C16:1) + Cis-hexadec-9-enoyl-[acyl-carrier protein] (n-C16:1) => Acyl carrier protein + Phosphatidylethanolamine (dihexadec-9enoyl, n-C16:1)  (cytosol)
   Genes: k141_14_33

3. 2-acyl-glycerophospho-ethanolamine acyltransferase (n-C12:0)
   2-Acyl-sn-glycero-3-phosphoethanolamine (n-C12:0) + ATP + Dodecanoate (n-C12:0) => AMP + Phosphatidylethanolamine (didodecanoyl, n-C12:0) + Diphosphate  (cytosol)
   Genes: k141_31_32

4. 2-acyl-glycerophospho-ethanolamine acyltransferase (n-C14:0)
   2-Acyl-sn-glycero-3-phosphoethanolamine (n-C14:0) + ATP + Tetradecanoate (n-C14:0) => AMP + Phosphatidylethanolamine (ditetradecanoyl, n-C14:0) + Diphosphate  (cytosol)
   Genes: k141_31_32

5. 2-acyl-glycerophospho-ethanolamine acyltransferase (n-C14:1)
   2-Acyl-sn-glycero-3-phosphoethanolamine (n-C14:1) + ATP + Tetradecenoate (n-C14:1) => AMP + Phosphatidylethanolamine (ditetradec-7-enoyl, n-C14:1) + Diphosphate  (cytosol)
   Genes: k141_31_32

6. 2-acyl-glycerophospho-ethanolamine acyltransferase (n-C16:0), EC 2.3.1.40
   2-Acyl-sn-glycero-3-phosphoethanolamine (n-C16:0) + ATP + Hexadecanoate (n-C16:0) => AMP + Phosphatidylethanolamine (dihexadecanoyl, n-C16:0) + Diphosphate  (cytosol)
   Genes: k141_31_32

7. 2-acyl-glycerophospho-ethanolamine acyltransferase (n-C16:1)
   2-Acyl-sn-glycero-3-phosphoethanolamine (n-C16:1) + ATP + Hexadecenoate (n-C16:1) => AMP + Phosphatidylethanolamine (dihexadec-9enoyl, n-C16:1) + Diphosphate  (cytosol)
   Genes: k141_31_32

8. 2-acyl-glycerophospho-ethanolamine acyltransferase (n-C18:0), EC 2.3.1.40
   2-Acyl-sn-glycero-3-phosphoethanolamine (n-C18:0) + ATP + Octadecanoate (n-C18:0) => AMP + Phosphatidylethanolamine (dioctadecanoyl, n-C18:0) + Diphosphate  (cytosol)
   Genes: k141_31_32

9. 2-acyl-glycerophospho-ethanolamine acyltransferase (n-C18:1)
   2-Acyl-sn-glycero-3-phosphoethanolamine (n-C18:1) + ATP + Octadecenoate (n-C18:1) => AMP + Phosphatidylethanolamine (dioctadec-11-enoyl, n-C18:1) + Diphosphate  (cytosol)
   Genes: k141_31_32

10. 2-acyl-glycerophospho-glycerol acyltransferase (n-C12:0)
   2-Acyl-sn-glycero-3-phosphoglycerol (n-C12:0) + ATP + Dodecanoate (n-C12:0) => AMP + Phosphatidylglycerol (didodecanoyl, n-C12:0) + Diphosphate  (cytosol)
   Genes: k141_31_32

11. 2-acyl-glycerophospho-glycerol acyltransferase (n-C14:1)
   2-Acyl-sn-glycero-3-phosphoglycerol (n-C14:1) + ATP + Tetradecenoate (n-C14:1) => AMP + Phosphatidylglycerol (ditetradec-7-enoyl, n-C14:1) + Diphosphate  (cytosol)
   Genes: k141_31_32

12. 2-acyl-glycerophospho-glycerol acyltransferase (n-C16:0)
   2-Acyl-sn-glycero-3-phosphoglycerol (n-C16:0) + ATP + Hexadecanoate (n-C16:0) => AMP + Phosphatidylglycerol (dihexadecanoyl, n-C16:0) + Diphosphate  (cytosol)
   Genes: k141_31_32

13. Cardiolipin synthase (n-C16:0)
   2 Phosphatidylglycerol (dihexadecanoyl, n-C16:0) <=> Cardiolipin (tetrahexadecanoyl, n-C16:0) + Glycerol  (cytosol)
   Genes: k141_59_188

14. CLS
   CDP-1,2-dihexadecanoylglycerol + Phosphatidylglycerol (dihexadecanoyl, n-C16:0) <=> Cardiolipin (tetrahexadecanoyl, n-C16:0) + CMP + H+  (cytosol)

15. 2-acyl-glycerophospho-glycerol acyltransferase (n-C16:1)
   2-Acyl-sn-glycero-3-phosphoglycerol (n-C16:1) + ATP + Hexadecenoate (n-C16:1) => AMP + Phosphatidylglycerol (dihexadec-9-enoyl, n-C16:1) + Diphosphate  (cytosol)
   Genes: k141_31_32

16. 2-acyl-glycerophospho-glycerol acyltransferase (n-C18:0)
   2-Acyl-sn-glycero-3-phosphoglycerol (n-C18:0) + ATP + Octadecanoate (n-C18:0) => AMP + Phosphatidylglycerol (dioctadecanoyl, n-C18:0) + Diphosphate  (cytosol)
   Genes: k141_31_32

17. 2-acyl-glycerophospho-glycerol acyltransferase (n-C18:1)
   2-Acyl-sn-glycero-3-phosphoglycerol (n-C18:1) + ATP + Octadecenoate (n-C18:1) => AMP + Phosphatidylglycerol (dioctadec-11-enoyl, n-C18:1) + Diphosphate  (cytosol)
   Genes: k141_31_32

18. Acyl-(acyl carrier protein):phosphate acyltransferase (C12:0)
   Dodecanoyl-ACP (n-C12:0ACP) + H+ + Phosphate => Acyl carrier protein + Dodecanoly-phosphate (n-C12:0)  (cytosol)
   Genes: k141_57_32 or (k141_57_32 and k141_6_9)

19. Acyl-phosphate:glycerol-3-phosphate acyltransferase (C12:0)
   Dodecanoly-phosphate (n-C12:0) + Glycerol 3-phosphate => 1-dodecanoyl-sn-glycerol 3-phosphate + H+ + Phosphate  (cytosol)
   Genes: k141_36_58

20. 1-tetradecanoyl-sn-glycerol 3-phosphate O-acyltransferase (n-C12:0), EC 2.3.1.51
   1-dodecanoyl-sn-glycerol 3-phosphate + Dodecanoyl-ACP (n-C12:0ACP) => Acyl carrier protein + 1,2-didodecanoyl-sn-glycerol 3-phosphate  (cytosol)
   Genes: k141_72_177

21. CDP-diacylglycerol synthetase (n-C12:0), EC 2.7.7.41
   CTP + H+ + 1,2-didodecanoyl-sn-glycerol 3-phosphate => CDP-1,2-didodecanoylglycerol + Diphosphate  (cytosol)
   Genes: k141_37_6

22. Phosphatidylglycerol synthase (n-C12:0), EC 2.7.8.5
   CDP-1,2-didodecanoylglycerol + Glycerol 3-phosphate => CMP + H+ + Phosphatidylglycerophosphate (didodecanoyl, n-C12:0)  (cytosol)

23. Acyl-(acyl carrier protein):phosphate acyltransferase (C14:1)
   H+ + Phosphate + Cis-tetradec-7-enoyl-[acyl-carrier protein] (n-C14:1) => Acyl carrier protein + Tetradecanoyl-phosphate (n-C14:1)  (cytosol)
   Genes: k141_57_32 or (k141_57_32 and k141_6_9)

24. Acyl-phosphate:glycerol-3-phosphate acyltransferase (C14:1)
   Glycerol 3-phosphate + Tetradecanoyl-phosphate (n-C14:1) => 1-tetradec-7-enoyl-sn-glycerol 3-phosphate + H+ + Phosphate  (cytosol)
   Genes: k141_36_58

25. 1-tetradec-7-enoyl-sn-glycerol 3-phosphate O-acyltransferase (n-C14:1), EC 2.3.1.51
   1-tetradec-7-enoyl-sn-glycerol 3-phosphate + Cis-tetradec-7-enoyl-[acyl-carrier protein] (n-C14:1) => Acyl carrier protein + 1,2-ditetradec-7-enoyl-sn-glycerol 3-phosphate  (cytosol)
   Genes: k141_72_177

26. CDP-diacylglycerol synthetase (n-C14:1), EC 2.7.7.41
   CTP + H+ + 1,2-ditetradec-7-enoyl-sn-glycerol 3-phosphate => CDP-1,2-ditetradec-7-enoylglycerol + Diphosphate  (cytosol)
   Genes: k141_37_6

27. Phosphatidylglycerol synthase (n-C14:1)
   CDP-1,2-ditetradec-7-enoylglycerol + Glycerol 3-phosphate => CMP + H+ + Phosphatidylglycerophosphate (ditetradec-7-enoyl, n-C14:1)  (cytosol)

28. Acyl-(acyl carrier protein):phosphate acyltransferase (C16:1)
   H+ + Cis-hexadec-9-enoyl-[acyl-carrier protein] (n-C16:1) + Phosphate => Acyl carrier protein + Hexadecanoyl-phosphate (n-C16:1)  (cytosol)
   Genes: k141_57_32 or (k141_57_32 and k141_6_9)

29. Acyl-phosphate:glycerol-3-phosphate acyltransferase (C16:1)
   Glycerol 3-phosphate + Hexadecanoyl-phosphate (n-C16:1) => 1-hexadec-9-enoyl-sn-glycerol 3-phosphate + H+ + Phosphate  (cytosol)
   Genes: k141_36_58

30. 1-hexadec-7-enoyl-sn-glycerol 3-phosphate O-acyltransferase (n-C16:1), EC 2.3.1.51
   1-hexadec-9-enoyl-sn-glycerol 3-phosphate + Cis-hexadec-9-enoyl-[acyl-carrier protein] (n-C16:1) => Acyl carrier protein + 1,2-dihexadec-9-enoyl-sn-glycerol 3-phosphate  (cytosol)
   Genes: k141_72_177

31. CDP-diacylglycerol synthetase (n-C16:1), EC 2.7.7.41
   CTP + H+ + 1,2-dihexadec-9-enoyl-sn-glycerol 3-phosphate => CDP-1,2-dihexadec-9-enoylglycerol + Diphosphate  (cytosol)
   Genes: k141_37_6

32. Phosphatidylglycerol synthase (n-C16:1), EC 2.7.8.5
   CDP-1,2-dihexadec-9-enoylglycerol + Glycerol 3-phosphate => CMP + H+ + Phosphatidylglycerophosphate (dihexadec-9-enoyl, n-C16:1)  (cytosol)

33. Diacylglycerol kinase (n-C14:0)
   1,2-Diacyl-sn-glycerol (ditetradecanoyl, n-C14:0) + ATP => ADP + H+ + 1,2-ditetradecanoyl-sn-glycerol 3-phosphate  (cytosol)

34. CDP-diacylglycerol synthetase (n-C14:0), EC 2.7.7.41
   CTP + H+ + 1,2-ditetradecanoyl-sn-glycerol 3-phosphate => CDP-1,2-ditetradecanoylglycerol + Diphosphate  (cytosol)
   Genes: k141_37_6

35. Phosphatidylglycerol synthase (n-C14:0)
   CDP-1,2-ditetradecanoylglycerol + Glycerol 3-phosphate => CMP + H+ + Phosphatidylglycerophosphate (ditetradecanoyl, n-C14:0)  (cytosol)

36. Phosphatidylglycerol phosphate phosphatase (n-C14:0)
   H2O + Phosphatidylglycerophosphate (ditetradecanoyl, n-C14:0) => Phosphatidylglycerol (ditetradecanoyl, n-C14:0) + Phosphate  (cytosol)

37. Diacylglycerol kinase (n-C16:0), EC 2.7.1.107
   1,2-Diacyl-sn-glycerol (dihexadecanoyl, n-C16:0) + ATP => ADP + H+ + 1,2-dihexadecanoyl-sn-glycerol 3-phosphate  (cytosol)
   Genes: k141_36_43

38. CDP-diacylglycerol synthetase (n-C16:0), EC 2.7.7.41
   CTP + H+ + 1,2-dihexadecanoyl-sn-glycerol 3-phosphate => CDP-1,2-dihexadecanoylglycerol + Diphosphate  (cytosol)
   Genes: k141_37_6

39. Phosphatidylglycerol synthase (n-C16:0), EC 2.7.8.5
   CDP-1,2-dihexadecanoylglycerol + Glycerol 3-phosphate => CMP + H+ + Phosphatidylglycerophosphate (dihexadecanoyl, n-C16:0)  (cytosol)

40. Diacylglycerol kinase (n-C18:0)
   1,2-Diacyl-sn-glycerol (dioctadecanoyl, n-C18:0) + ATP => ADP + H+ + 1,2-dioctadecanoyl-sn-glycerol 3-phosphate  (cytosol)

41. CDP-diacylglycerol synthetase (n-C18:0), EC 2.7.7.41
   CTP + H+ + 1,2-dioctadecanoyl-sn-glycerol 3-phosphate => CDP-1,2-dioctadecanoylglycerol + Diphosphate  (cytosol)
   Genes: k141_37_6

42. Phosphatidylglycerol synthase (n-C18:0), EC 2.7.8.5
   CDP-1,2-dioctadecanoylglycerol + Glycerol 3-phosphate => CMP + H+ + Phosphatidylglycerophosphate (dioctadecanoyl, n-C18:0)  (cytosol)

43. Diacylglycerol kinase (n-C18:1)
   1,2-Diacyl-sn-glycerol (dioctadec-11-enoyl, n-C18:1) + ATP => ADP + H+ + 1,2-dioctadec-11-enoyl-sn-glycerol 3-phosphate  (cytosol)

44. CDP-diacylglycerol synthetase (n-C18:1), EC 2.7.7.41
   CTP + H+ + 1,2-dioctadec-11-enoyl-sn-glycerol 3-phosphate => CDP-1,2-dioctadec-11-enoylglycerol + Diphosphate  (cytosol)
   Genes: k141_37_6

45. Phosphatidylglycerol synthase (n-C18:1), EC 2.7.8.5
   CDP-1,2-dioctadec-11-enoylglycerol + Glycerol 3-phosphate => CMP + H+ + Phosphatidylglycerophosphate (dioctadec-11-enoyl, n-C18:1)  (cytosol)

46. Phosphatidylglycerol phosphate phosphatase (periplasm, n-C14:0), EC 3.1.3.27
   H2O + Phosphatidylglycerophosphate (didodecanoyl, n-C12:0) => Phosphatidylglycerol (didodecanoyl, n-C12:0) + Phosphate  (periplasm)

47. Cardiolipin synthase (periplasmic, n-C12:0)
   2 Phosphatidylglycerol (didodecanoyl, n-C12:0) <=> Cardiolipin (tetradodecanoyl, n-C12:0) + Glycerol  (periplasm)
   Genes: k141_43_70 or k141_59_188

48. Cardiolipin hydrolase (periplasm, n-C12:0)
   Cardiolipin (tetradodecanoyl, n-C12:0) + H2O => H+ + 1,2-didodecanoyl-sn-glycerol 3-phosphate + Phosphatidylglycerol (didodecanoyl, n-C12:0)  (periplasm)

49. Phospholipase A2 (phosphatidate, n-C12:0) (periplasm), EC 3.1.1.4
   H2O + 1,2-didodecanoyl-sn-glycerol 3-phosphate => 1-dodecanoyl-sn-glycerol 3-phosphate + Dodecanoate (n-C12:0) + H+  (periplasm)

50. Lysophospholipase L1 (2-acylglycerophosphotidate, n-C12:0) (periplasm), EC 3.1.1.5
   1-dodecanoyl-sn-glycerol 3-phosphate + H2O => Dodecanoate (n-C12:0) + Glycerol 3-phosphate + H+  (periplasm)

51. Phospholipase A1 (phosphatidylglycerol, n-C12:0) (periplasm)
   H2O + Phosphatidylglycerol (didodecanoyl, n-C12:0) => 2-Acyl-sn-glycero-3-phosphoglycerol (n-C12:0) + Dodecanoate (n-C12:0) + H+  (periplasm)

52. Cardiolipin synthase (periplasmic, n-C14:0)
   2 Phosphatidylglycerol (ditetradecanoyl, n-C14:0) <=> Cardiolipin (tetratetradecanoyl, n-C14:0) + Glycerol  (periplasm)
   Genes: k141_43_70 or k141_59_188

53. Cardiolipin hydrolase (periplasm, n-C14:0)
   Cardiolipin (tetratetradecanoyl, n-C14:0) + H2O => H+ + 1,2-ditetradecanoyl-sn-glycerol 3-phosphate + Phosphatidylglycerol (ditetradecanoyl, n-C14:0)  (periplasm)

54. Phosphatidate phosphatase (periplasmic, n-C14:0)
   H2O + 1,2-ditetradecanoyl-sn-glycerol 3-phosphate => 1,2-Diacyl-sn-glycerol (ditetradecanoyl, n-C14:0) + Phosphate  (periplasm)

55. Cardiolipin synthase (periplasmic, n-C14:1)
   2 Phosphatidylglycerol (ditetradec-7-enoyl, n-C14:1) <=> Cardiolipin (tetratetradec-7-enoyl, n-C14:1) + Glycerol  (periplasm)
   Genes: k141_43_70 or k141_59_188

56. Cardiolipin hydrolase (periplasm, n-C14:1)
   Cardiolipin (tetratetradec-7-enoyl, n-C14:1) + H2O => H+ + 1,2-ditetradec-7-enoyl-sn-glycerol 3-phosphate + Phosphatidylglycerol (ditetradec-7-enoyl, n-C14:1)  (periplasm)

57. Phospholipase A2 (phosphatidate, n-C14:1) (periplasm), EC 3.1.1.4
   H2O + 1,2-ditetradec-7-enoyl-sn-glycerol 3-phosphate => 1-tetradec-7-enoyl-sn-glycerol 3-phosphate + H+ + Tetradecenoate (n-C14:1)  (periplasm)

58. Lysophospholipase L1 (2-acylglycerophosphotidate, n-C14:1) (periplasm), EC 3.1.1.5
   1-tetradec-7-enoyl-sn-glycerol 3-phosphate + H2O => Glycerol 3-phosphate + H+ + Tetradecenoate (n-C14:1)  (periplasm)

59. Phospholipase A1 (phosphatidylglycerol, n-C14:1) (periplasm)
   H2O + Phosphatidylglycerol (ditetradec-7-enoyl, n-C14:1) => 2-Acyl-sn-glycero-3-phosphoglycerol (n-C14:1) + H+ + Tetradecenoate (n-C14:1)  (periplasm)

60. Cardiolipin synthase (periplasmic, n-C16:0)
   2 Phosphatidylglycerol (dihexadecanoyl, n-C16:0) <=> Cardiolipin (tetrahexadecanoyl, n-C16:0) + Glycerol  (periplasm)
   Genes: k141_43_70 or k141_59_188

61. Cardiolipin hydrolase (periplasm, n-C16:0)
   Cardiolipin (tetrahexadecanoyl, n-C16:0) + H2O => H+ + 1,2-dihexadecanoyl-sn-glycerol 3-phosphate + Phosphatidylglycerol (dihexadecanoyl, n-C16:0)  (periplasm)

62. Phosphatidate phosphatase (periplasmic, n-C16:0), EC 3.1.3.4
   H2O + 1,2-dihexadecanoyl-sn-glycerol 3-phosphate => 1,2-Diacyl-sn-glycerol (dihexadecanoyl, n-C16:0) + Phosphate  (periplasm)

63. Phospholipase A1 (phosphatidylglycerol, n-C16:0) (periplasm)
   H2O + Phosphatidylglycerol (dihexadecanoyl, n-C16:0) => 2-Acyl-sn-glycero-3-phosphoglycerol (n-C16:0) + H+ + Hexadecanoate (n-C16:0)  (periplasm)

64. Cardiolipin synthase (periplasmic, n-C16:1)
   2 Phosphatidylglycerol (dihexadec-9-enoyl, n-C16:1) <=> Cardiolipin (tetrahexadec-9-enoyl, n-C16:1) + Glycerol  (periplasm)
   Genes: k141_43_70 or k141_59_188

65. Cardiolipin hydrolase (periplasm, n-C16:1)
   Cardiolipin (tetrahexadec-9-enoyl, n-C16:1) + H2O => H+ + 1,2-dihexadec-9-enoyl-sn-glycerol 3-phosphate + Phosphatidylglycerol (dihexadec-9-enoyl, n-C16:1)  (periplasm)

66. Phospholipase A2 (phosphatidate, n-C16:1) (periplasm)
   H2O + 1,2-dihexadec-9-enoyl-sn-glycerol 3-phosphate => 1-hexadec-9-enoyl-sn-glycerol 3-phosphate + H+ + Hexadecenoate (n-C16:1)  (periplasm)

67. Lysophospholipase L1 (2-acylglycerophosphotidate, n-C16:1) (periplasm)
   1-hexadec-9-enoyl-sn-glycerol 3-phosphate + H2O => Glycerol 3-phosphate + H+ + Hexadecenoate (n-C16:1)  (periplasm)

68. Phospholipase A1 (phosphatidylglycerol, n-C16:1) (periplasm)
   H2O + Phosphatidylglycerol (dihexadec-9-enoyl, n-C16:1) => 2-Acyl-sn-glycero-3-phosphoglycerol (n-C16:1) + H+ + Hexadecenoate (n-C16:1)  (periplasm)

69. Cardiolipin synthase (periplasmic, n-C18:0)
   2 Phosphatidylglycerol (dioctadecanoyl, n-C18:0) <=> Cardiolipin (tetraoctadecanoyl, n-C18:0) + Glycerol  (periplasm)
   Genes: k141_43_70 or k141_59_188

70. Cardiolipin hydrolase (periplasm, n-C18:0)
   Cardiolipin (tetraoctadecanoyl, n-C18:0) + H2O => H+ + 1,2-dioctadecanoyl-sn-glycerol 3-phosphate + Phosphatidylglycerol (dioctadecanoyl, n-C18:0)  (periplasm)

71. Phosphatidate phosphatase (periplasmic, n-C18:0)
   H2O + 1,2-dioctadecanoyl-sn-glycerol 3-phosphate => 1,2-Diacyl-sn-glycerol (dioctadecanoyl, n-C18:0) + Phosphate  (periplasm)

72. Phospholipase A1 (phosphatidylglycerol, n-C18:0) (periplasm)
   H2O + Phosphatidylglycerol (dioctadecanoyl, n-C18:0) => 2-Acyl-sn-glycero-3-phosphoglycerol (n-C18:0) + H+ + Octadecanoate (n-C18:0)  (periplasm)

73. Cardiolipin synthase (periplasmic, n-C18:1)
   2 Phosphatidylglycerol (dioctadec-11-enoyl, n-C18:1) <=> Cardiolipin (tetraoctadec-11-enoyl, n-C18:1) + Glycerol  (periplasm)
   Genes: k141_43_70 or k141_59_188

74. Cardiolipin hydrolase (periplasm, n-C18:1)
   Cardiolipin (tetraoctadec-11-enoyl, n-C18:1) + H2O => H+ + 1,2-dioctadec-11-enoyl-sn-glycerol 3-phosphate + Phosphatidylglycerol (dioctadec-11-enoyl, n-C18:1)  (periplasm)

75. Phosphatidate phosphatase (periplasmic, n-C18:1)
   H2O + 1,2-dioctadec-11-enoyl-sn-glycerol 3-phosphate => 1,2-Diacyl-sn-glycerol (dioctadec-11-enoyl, n-C18:1) + Phosphate  (periplasm)

76. Phospholipase A1 (phosphatidylglycerol, n-C18:1) (periplasm)
   H2O + Phosphatidylglycerol (dioctadec-11-enoyl, n-C18:1) => 2-Acyl-sn-glycero-3-phosphoglycerol (n-C18:1) + H+ + Octadecenoate (n-C18:1)  (periplasm)

77. Phosphatidylglycerol phosphate phosphatase (periplasm, n-C14:0)
   H2O + Phosphatidylglycerophosphate (ditetradecanoyl, n-C14:0) => Phosphatidylglycerol (ditetradecanoyl, n-C14:0) + Phosphate  (periplasm)

78. Phosphatidylglycerol phosphate phosphatase (periplasm, n-C14:1)
   H2O + Phosphatidylglycerophosphate (ditetradec-7-enoyl, n-C14:1) => Phosphatidylglycerol (ditetradec-7-enoyl, n-C14:1) + Phosphate  (periplasm)

79. Phosphatidylglycerol phosphate phosphatase (periplasm, n-C16:0), EC 3.1.3.27
   H2O + Phosphatidylglycerophosphate (dihexadecanoyl, n-C16:0) => Phosphatidylglycerol (dihexadecanoyl, n-C16:0) + Phosphate  (periplasm)

80. Phosphatidylglycerol phosphate phosphatase (periplasm, n-C16:1), EC 3.1.3.27
   H2O + Phosphatidylglycerophosphate (dihexadec-9-enoyl, n-C16:1) => Phosphatidylglycerol (dihexadec-9-enoyl, n-C16:1) + Phosphate  (periplasm)

81. Phosphatidylglycerol phosphate phosphatase (periplasm, n-C18:0), EC 3.1.3.27
   H2O + Phosphatidylglycerophosphate (dioctadecanoyl, n-C18:0) => Phosphatidylglycerol (dioctadecanoyl, n-C18:0) + Phosphate  (periplasm)

82. Phosphatidylglycerol phosphate phosphatase (periplasm, n-C18:1), EC 3.1.3.27
   H2O + Phosphatidylglycerophosphate (dioctadec-11-enoyl, n-C18:1) => Phosphatidylglycerol (dioctadec-11-enoyl, n-C18:1) + Phosphate  (periplasm)

83. Phospholipase A1 (phosphatidylethanolamine, n-C12:0) (periplasm)
   H2O + Phosphatidylethanolamine (didodecanoyl, n-C12:0) => 2-Acyl-sn-glycero-3-phosphoethanolamine (n-C12:0) + Dodecanoate (n-C12:0) + H+  (periplasm)

84. Phospholipase A1 (phosphatidylethanolamine, n-C14:0) (periplasm)
   H2O + Phosphatidylethanolamine (ditetradecanoyl, n-C14:0) => 2-Acyl-sn-glycero-3-phosphoethanolamine (n-C14:0) + H+ + Tetradecanoate (n-C14:0)  (periplasm)

85. Phospholipase A1 (phosphatidylethanolamine, n-C14:1) (periplasm)
   H2O + Phosphatidylethanolamine (ditetradec-7-enoyl, n-C14:1) => 2-Acyl-sn-glycero-3-phosphoethanolamine (n-C14:1) + H+ + Tetradecenoate (n-C14:1)  (periplasm)

86. Phospholipase A1 (phosphatidylethanolamine, n-C16:0) (periplasm), EC 3.1.1.32
   H2O + Phosphatidylethanolamine (dihexadecanoyl, n-C16:0) => 2-Acyl-sn-glycero-3-phosphoethanolamine (n-C16:0) + H+ + Hexadecanoate (n-C16:0)  (periplasm)

87. Phospholipase A1 (phosphatidylethanolamine, n-C16:1) (periplasm)
   H2O + Phosphatidylethanolamine (dihexadec-9enoyl, n-C16:1) => 2-Acyl-sn-glycero-3-phosphoethanolamine (n-C16:1) + H+ + Hexadecenoate (n-C16:1)  (periplasm)

88. Phospholipase A1 (phosphatidylethanolamine, n-C18:0) (periplasm), EC 3.1.1.32
   H2O + Phosphatidylethanolamine (dioctadecanoyl, n-C18:0) => 2-Acyl-sn-glycero-3-phosphoethanolamine (n-C18:0) + H+ + Octadecanoate (n-C18:0)  (periplasm)

89. Phospholipase A1 (phosphatidylethanolamine, n-C18:1) (periplasm)
   H2O + Phosphatidylethanolamine (dioctadec-11-enoyl, n-C18:1) => 2-Acyl-sn-glycero-3-phosphoethanolamine (n-C18:1) + H+ + Octadecenoate (n-C18:1)  (periplasm)

90. Glycerol-3-phosphate acyltransferase (C12:0), EC 2.3.1.15
   Dodecanoyl-ACP (n-C12:0ACP) + Glycerol 3-phosphate => 1-dodecanoyl-sn-glycerol 3-phosphate + Acyl carrier protein  (cytosol)
   Genes: k141_57_32 or k141_6_9

91. Glycerol-3-phosphate acyltransferase (C14:1), EC 2.3.1.15
   Glycerol 3-phosphate + Cis-tetradec-7-enoyl-[acyl-carrier protein] (n-C14:1) => 1-tetradec-7-enoyl-sn-glycerol 3-phosphate + Acyl carrier protein  (cytosol)
   Genes: k141_6_9

92. Glycerol-3-phosphate acyltransferase (C16:1), EC 2.3.1.15
   Glycerol 3-phosphate + Cis-hexadec-9-enoyl-[acyl-carrier protein] (n-C16:1) => 1-hexadec-9-enoyl-sn-glycerol 3-phosphate + Acyl carrier protein  (cytosol)
   Genes: k141_36_58 or k141_57_32 or k141_6_9

93. Glycerol 3 phosphate dehydrogenase  NAD, EC 1.1.1.8, 1.1.1.94
   Dihydroxyacetone phosphate + H+ + NADH <=> Glycerol 3-phosphate + NAD+  (cytosol)
   Genes: k141_24_220

94. Glycerol 3 phosphate dehydrogenase  menaquinone 7
   Glycerol 3-phosphate + Menaquinone 7 => Dihydroxyacetone phosphate + Menaquinol 7  (cytosol)
   Genes: k141_37_75

Genes: k141_14_33, k141_31_32, k141_57_32, k141_6_9, k141_72_177, k141_36_58, k141_43_70, k141_59_188, k141_36_43, k141_37_6, k141_24_220, k141_37_75